stellatic acid biosynthesis in Thalassiosira pseudonana
Subsystem of phaeogem Thalassiosira pseudonana, a genome-scale metabolic model of Thalassiosira pseudonana. It holds 3 reactions and 19 genes.

reaction | equation | compartment | EC | gene rule | PMID
probable farnesyl pyrophosphate synthetase | prenyl diphosphate + 3-methylbut-3-en-1-yl diphosphate → geranyl diphosphate + diphosphate | cytosol | - | (THAPSDRAFT_32774) or (THAPSDRAFT_42828) or (THAPSDRAFT_15142) or (THAPSDRAFT_268859) or (THAPSDRAFT_268577) or (THAPSDRAFT_22768) or (THAPSDRAFT_31266) or (THAPSDRAFT_262762) or (THAPSDRAFT_264607) or (THAPSDRAFT_268480) or (THAPSDRAFT_31929) or (THAPSDRAFT_264430) or (THAPSDRAFT_30105) or (THAPSDRAFT_40801) or (THAPSDRAFT_263902) or (THAPSDRAFT_4748) or (THAPSDRAFT_268488) or (THAPSDRAFT_36738) or (THAPS_35541) | -
probable farnesyl pyrophosphate synthetase | geranyl diphosphate + 3-methylbut-3-en-1-yl diphosphate → (2E,6E)-farnesyl diphosphate + diphosphate | cytosol | - | (THAPSDRAFT_264430) or (THAPSDRAFT_268480) or (THAPSDRAFT_30105) or (THAPSDRAFT_22768) | -
geranylgeranyl pyrophosphate synthetase | (2E,6E)-farnesyl diphosphate + 3-methylbut-3-en-1-yl diphosphate → geranylgeranyl diphosphate + diphosphate | cytosol | - | (THAPSDRAFT_15142) or (THAPSDRAFT_268577) or (THAPSDRAFT_31266) or (THAPSDRAFT_264430) or (THAPSDRAFT_264607) or (THAPSDRAFT_268480) or (THAPSDRAFT_22768) or (THAPSDRAFT_268488) or (THAPSDRAFT_31929) | -